Transport [c, erm] in Saccharomyces cerevisiae S288C
Subsystem of Model Exported from COBRA Toolbox (hongzhonglu/yeast_GEM_multi_omics_analysis), a genome-scale metabolic model of Saccharomyces cerevisiae S288C. It holds 72 reactions and 3 genes.

reaction | equation | compartment | EC | gene rule | PMID
laurate transport, cytoplasm-ER membrane | laurate (s_1065) <-> laurate (s_2832) | cytoplasm | - | - | -
myristate transport, cytoplasm-ER membrane | myristate (s_1161) <-> myristate (s_2835) | cytoplasm | - | - | -
palmitate transport, cytoplasm-ER membrane | palmitate (s_1286) <-> palmitate (s_2836) | cytoplasm | - | - | -
palmitoleate transport, cytoplasm-ER membrane | palmitoleate (s_1293) <-> palmitoleate (s_2837) | cytoplasm | - | - | -
stearate transport, cytoplasm-ER membrane | stearate (s_1449) <-> stearate (s_2838) | cytoplasm | - | - | -
oleate transport, cytoplasm-ER membrane | oleate (s_1260) <-> oleate (s_2839) | cytoplasm | - | - | -
malonyl-CoA transport, cytoplasm-ER membrane | malonyl-CoA (s_1101) <-> malonyl-CoA (s_2782) | cytoplasm | - | - | -
lauroyl-CoA transport, cytoplasm-ER membrane | lauroyl-CoA (s_1073) <-> lauroyl-CoA (s_2781) | cytoplasm | - | - | -
myristoyl-CoA transport, cytoplasm-ER membrane | myristoyl-CoA (s_1176) <-> myristoyl-CoA (s_2787) | cytoplasm | - | - | -
palmitoyl-CoA transport, cytoplasm-ER membrane | palmitoyl-CoA (s_1302) <-> palmitoyl-CoA (s_2789) | cytoplasm | - | - | -
palmitoleoyl-CoA transport, cytoplasm-ER membrane | palmitoleoyl-CoA(4-) (s_2877) <-> palmitoleoyl-CoA(4-) (s_2819) | cytoplasm | - | - | -
stearoyl-CoA transport, cytoplasm-ER membrane | stearoyl-CoA (s_1454) <-> stearoyl-CoA (s_2791) | cytoplasm | - | - | -
oleoyl-CoA transport, cytoplasm-ER membrane | oleoyl-CoA (s_1262) <-> oleoyl-CoA (s_2821) | cytoplasm | - | - | -
icosanoyl-CoA transport, cytoplasm-ER membrane | icosanoyl-CoA (s_2878) <-> icosanoyl-CoA (s_2793) | cytoplasm | - | - | -
docosanoyl-CoA transport, cytoplasm-ER membrane | docosanoyl-CoA (s_2880) <-> docosanoyl-CoA (s_2795) | cytoplasm | - | - | -
tetracosanoyl-CoA transport, cytoplasm-ER membrane | tetracosanoyl-CoA (s_1479) <-> tetracosanoyl-CoA (s_2797) | cytoplasm | - | - | -
hexacosanoyl-CoA transport, cytoplasm-ER membrane | hexacosanoyl-CoA (s_0816) <-> hexacosanoyl-CoA (s_2816) | cytoplasm | - | - | -
H+ transport, cytoplasm-ER membrane | H+ (s_0794) <-> H+ (s_2783) | cytoplasm | - | - | -
H2O transport, cytoplasm-ER membrane | H2O (s_0803) <-> H2O (s_2808) | cytoplasm | - | AQY2 or AQY1 | -
CO2 transport, cytoplasm-ER membrane | CO2 (s_0456) <-> CO2 (s_2784) | cytoplasm | - | - | -
coenzyme A transport, cytoplasm-ER membrane | CoA (s_0529) <-> CoA (s_2785) | cytoplasm | - | - | -
NADPH transport, cytoplasm-ER membrane | NADPH (s_1212) <-> NADPH (s_2799) | cytoplasm | - | - | -
NADP(+) transport, cytoplasm-ER membrane | NADP(+) (s_1207) <-> NADP(+) (s_2800) | cytoplasm | - | - | -
O2 transport, cytoplasm-ER membrane | oxygen (s_1275) <-> oxygen (s_2817) | cytoplasm | - | - | -
NADH transport, cytoplasm-ER membrane | NADH (s_1203) <-> NADH (s_2818) | cytoplasm | - | - | -
NAD transport, cytoplasm-ER membrane | NAD (s_1198) <-> NAD (s_2820) | cytoplasm | - | - | -
glycerol 3-phosphate transport, cytoplasm-ER membrane | glycerol 3-phosphate (s_0767) <-> glycerol 3-phosphate (s_2934) | cytoplasm | - | - | -
dihydroxyacetone phosphate transport, cytoplasm-ER membrane | dihydroxyacetone phosphate (s_0629) <-> dihydroxyacetone phosphate (s_2939) | cytoplasm | - | - | -
diphosphate transport, cytoplasm-ER membrane | diphosphate (s_0633) <-> diphosphate (s_2834) | cytoplasm | - | - | -
phosphate transport, cytoplasm-ER membrane | phosphate (s_1322) <-> phosphate (s_2966) | cytoplasm | - | - | -
CTP transport, cytoplasm-ER membrane | CTP (s_0539) <-> CTP (s_3083) | cytoplasm | - | - | -
CDP transport, cytoplasm-ER membrane | CDP (s_0467) <-> CDP (s_3215) | cytoplasm | - | - | -
CMP transport, cytoplasm-ER membrane | CMP (s_0526) <-> CMP (s_3108) | cytoplasm | - | - | -
CDP-ethanolamine transport, cytoplasm-ER membrane | CDP-ethanolamine (s_0474) <-> CDP-ethanolamine (s_3216) | cytoplasm | - | - | -
CDP-choline transport, cytoplasm-ER membrane | CDP-choline (s_0469) <-> CDP-choline (s_3217) | cytoplasm | - | - | -
ATP transport, cytoplasm-ER membrane | ATP (s_0434) <-> ATP (s_2831) | cytoplasm | - | - | -
AMP transport, cytoplasm-ER membrane | AMP (s_0423) <-> AMP (s_2833) | cytoplasm | - | - | -
L-serine transport, cytoplasm-ER membrane | L-serine (s_1039) <-> L-serine (s_3107) | cytoplasm | - | GAP1 | -
myo-inositol transport, cytoplasm-ER membrane | myo-inositol (s_1153) <-> myo-inositol (s_3117) | cytoplasm | - | - | -
S-adenosyl-L-methionine transport, cytoplasm-ER membrane | S-adenosyl-L-methionine (s_1416) <-> S-adenosyl-L-methionine (s_3182) | cytoplasm | - | - | -
S-adenosyl-L-homocysteine transport, cytoplasm-ER membrane | S-adenosyl-L-homocysteine (s_1413) <-> S-adenosyl-L-homocysteine (s_3183) | cytoplasm | - | - | -
episterol transport, cytoplasm-ER membrane | episterol (s_0657) <-> episterol (s_3432) | cytoplasm | - | - | -
fecosterol transport, cytoplasm-ER membrane | fecosterol (s_0700) <-> fecosterol (s_3435) | cytoplasm | - | - | -
lanosterol transport, cytoplasm-ER membrane | lanosterol (s_1059) <-> lanosterol (s_3438) | cytoplasm | - | - | -
ergosterol transport, cytoplasm-ER membrane | ergosterol (s_0666) <-> ergosterol (s_3441) | cytoplasm | - | - | -
zymosterol transport, cytoplasm-ER membrane | zymosterol (s_1569) <-> zymosterol (s_3444) | cytoplasm | - | - | -
diglyceride (1-16:0, 2-16:1) transport, cytoplasm-ER membrane | diglyceride (1-16:0, 2-16:1) (s_3497) <-> diglyceride (1-16:0, 2-16:1) (s_2967) | cytoplasm | - | - | -
diglyceride (1-16:1, 2-16:1) transport, cytoplasm-ER membrane | diglyceride (1-16:1, 2-16:1) (s_3500) <-> diglyceride (1-16:1, 2-16:1) (s_2969) | cytoplasm | - | - | -
diglyceride (1-18:0, 2-16:1) transport, cytoplasm-ER membrane | diglyceride (1-18:0, 2-16:1) (s_3502) <-> diglyceride (1-18:0, 2-16:1) (s_2971) | cytoplasm | - | - | -
diglyceride (1-18:1, 2-16:1) transport, cytoplasm-ER membrane | diglyceride (1-18:1, 2-16:1) (s_3504) <-> diglyceride (1-18:1, 2-16:1) (s_2973) | cytoplasm | - | - | -
diglyceride (1-16:0, 2-18:1) transport, cytoplasm-ER membrane | diglyceride (1-16:0, 2-18:1) (s_3506) <-> diglyceride (1-16:0, 2-18:1) (s_2968) | cytoplasm | - | - | -
diglyceride (1-16:1, 2-18:1) transport, cytoplasm-ER membrane | diglyceride (1-16:1, 2-18:1) (s_3508) <-> diglyceride (1-16:1, 2-18:1) (s_2970) | cytoplasm | - | - | -
diglyceride (1-18:0, 2-18:1) transport, cytoplasm-ER membrane | diglyceride (1-18:0, 2-18:1) (s_3510) <-> diglyceride (1-18:0, 2-18:1) (s_2972) | cytoplasm | - | - | -
diglyceride (1-18:1, 2-18:1) transport, cytoplasm-ER membrane | diglyceride (1-18:1, 2-18:1) (s_3512) <-> diglyceride (1-18:1, 2-18:1) (s_2974) | cytoplasm | - | - | -
1-phosphatidyl-1D-myo-inositol (1-16:0, 2-16:1) transport, cytoplasm-ER membrane | 1-phosphatidyl-1D-myo-inositol (1-16:0, 2-16:1) (s_3545) <-> 1-phosphatidyl-1D-myo-inositol (1-16:0, 2-16:1) (s_3118) | cytoplasm | - | - | -
1-phosphatidyl-1D-myo-inositol (1-16:1, 2-16:1) transport, cytoplasm-ER membrane | 1-phosphatidyl-1D-myo-inositol (1-16:1, 2-16:1) (s_3547) <-> 1-phosphatidyl-1D-myo-inositol (1-16:1, 2-16:1) (s_3119) | cytoplasm | - | - | -
1-phosphatidyl-1D-myo-inositol (1-18:0, 2-16:1) transport, cytoplasm-ER membrane | 1-phosphatidyl-1D-myo-inositol (1-18:0, 2-16:1) (s_3549) <-> 1-phosphatidyl-1D-myo-inositol (1-18:0, 2-16:1) (s_3120) | cytoplasm | - | - | -
1-phosphatidyl-1D-myo-inositol (1-18:1, 2-16:1) transport, cytoplasm-ER membrane | 1-phosphatidyl-1D-myo-inositol (1-18:1, 2-16:1) (s_3551) <-> 1-phosphatidyl-1D-myo-inositol (1-18:1, 2-16:1) (s_3121) | cytoplasm | - | - | -
1-phosphatidyl-1D-myo-inositol (1-16:0, 2-18:1) transport, cytoplasm-ER membrane | 1-phosphatidyl-1D-myo-inositol (1-16:0, 2-18:1) (s_3553) <-> 1-phosphatidyl-1D-myo-inositol (1-16:0, 2-18:1) (s_3122) | cytoplasm | - | - | -
1-phosphatidyl-1D-myo-inositol (1-16:1, 2-18:1) transport, cytoplasm-ER membrane | 1-phosphatidyl-1D-myo-inositol (1-16:1, 2-18:1) (s_3555) <-> 1-phosphatidyl-1D-myo-inositol (1-16:1, 2-18:1) (s_3123) | cytoplasm | - | - | -
1-phosphatidyl-1D-myo-inositol (1-18:0, 2-18:1) transport, cytoplasm-ER membrane | 1-phosphatidyl-1D-myo-inositol (1-18:0, 2-18:1) (s_3557) <-> 1-phosphatidyl-1D-myo-inositol (1-18:0, 2-18:1) (s_3124) | cytoplasm | - | - | -
1-phosphatidyl-1D-myo-inositol (1-18:1, 2-18:1) transport, cytoplasm-ER membrane | 1-phosphatidyl-1D-myo-inositol (1-18:1, 2-18:1) (s_3559) <-> 1-phosphatidyl-1D-myo-inositol (1-18:1, 2-18:1) (s_3125) | cytoplasm | - | - | -
sn-glycero-3-phosphocholine transport, ER membrane-cytoplasm | sn-glycero-3-phosphocholine (s_3447) <-> sn-glycero-3-phosphocholine (s_1433) | cytoplasm | - | - | -
ergosterol ester transport, ER membrane-cytoplasm | ergosterol ester backbone (s_3709) <-> ergosterol ester backbone (s_0672) | cytoplasm | - | - | -
phosphatidyl-L-serine transport, ER membrane-cytoplasm | phosphatidyl-L-serine backbone (s_3710) <-> phosphatidyl-L-serine backbone (s_1337) | cytoplasm | - | - | -
phosphatidylcholine transport, ER membrane-cytoplasm | phosphatidylcholine backbone (s_3711) <-> phosphatidylcholine backbone (s_1346) | cytoplasm | - | - | -
phosphatidylethanolamine transport, ER membrane-cytoplasm | phosphatidylethanolamine backbone (s_3712) <-> phosphatidylethanolamine backbone (s_1351) | cytoplasm | - | - | -
triglyceride transport, ER membrane-cytoplasm | triglyceride backbone (s_3713) <-> triglyceride backbone (s_1524) | cytoplasm | - | - | -
phosphatidate transport | phosphatidate backbone (s_3730) -> phosphatidate backbone (s_3731) | cytoplasm | - | - | -
diglyceride transport | diglyceride backbone (s_3732) -> diglyceride backbone (s_3733) | cytoplasm | - | - | -
sn-2-acyl-1-lysophosphatidylinositol transport | sn-2-acyl-1-lysophosphatidylinositol backbone (s_3734) -> sn-2-acyl-1-lysophosphatidylinositol backbone (s_3735) | cytoplasm | - | - | -
ATP transport | ATP (s_0434) + ADP (s_3987) <-> ADP (s_0394) + ATP (s_2831) | cytoplasm | - | - | -